A KEGG organism pathway
Organism: Synechococcus sp. LA31 (Prokaryotes > Bacteria > Cyanobacteriota > Synechococcus)
Projected from a reference pathway through KEGG orthologs, so not all of it need apply to this organism.
Only part of this genome's gene assignments is listed here.

## Interactions and regulation (reference wiring, genes placed by orthology)
  Key: -> activation, -| inhibition, => induced expression, =| repressed expression, --- binding, -+- dissociation, ..> indirect effect, -/- lost interaction, ... state change.
  KJJ24_10295 [MMAB] -> Cob(II)alamin (binding/association)

## Genes
  metH (KJJ24_04305): (GenBank) methionine synthase [K00548; EC 2.1.1.13]
  KJJ24_10295: cob(I)yrinic acid a,c-diamide adenosyltransferase [K00798; EC 2.5.1.17]

The pathway described above: Cobalamin transport and metabolism - Synechococcus sp. LA31
KEGG pathway synl04980
Class: Organismal Systems > Digestive system
